Sulfur metabolism in Pseudomonas syringae pv. syringae B728a
Subsystem of KBase model GCF_000012245.1, a genome-scale metabolic model of Pseudomonas syringae pv. syringae B728a. It holds 5 reactions and 5 genes.
The model file names no subsystems; reactions are grouped by the subsystem or pathway that their identifiers have in BiGG, VMH, KEGG or MetaCyc, so a group may be only a fragment of its pathway.

1. AMP,sulfite:thioredoxin-disulfide oxidoreductase(adenosine-5'-phosphosulfate-forming), EC 1.8.4.10
   APS + trdrd → AMP + H+ + Sulfite + trdox  (cytosol)
   Genes: Psyr_2078

2. thiosulfate:cyanide sulfurtranserase, EC 2.8.1.1
   HCN + H2S2O3 ⇌ H+ + Sulfite + Thiocyanate  (cytosol)
   Genes: Psyr_4630

3. hydrogen-sulfide:NADP+ oxidoreductase, EC 1.8.1.2, 1.8.2.2
   3 H2O + 3 NADP + H2S ⇌ 3 NADPH + 3 H+ + Sulfite  (cytosol)
   Genes: Psyr_2462

4. adenosine 3',5'-bisphosphate,sulfite:oxidized-thioredoxin oxidoreductase (3'-phosphoadenosine-5'-phosphosulfate -forming), EC 1.8.4.8
   3-phosphoadenylylsulfate + trdrd → Adenosine 3-5-bisphosphate + H+ + Sulfite + trdox  (cytosol)
   Genes: Psyr_2078

5. FMNH2-dependent monooxygenase (methanesulfonate), EC 1.14.14.34
   O2 + FMNH2 + methanesulfonate → H2O + FMN + Formaldehyde + H+ + Sulfite  (cytosol)
   Genes: Psyr_3599 and Psyr_3247